One subsystem of 1316409.3 (emmamglass/Bacterial_Pathogens_GENRE_Database), a genome-scale metabolic model of Streptococcus sp. HSISB1: 40 reactions and 19 genes.
The model file names no subsystems; reactions are grouped by the subsystem or pathway that their identifiers have in BiGG, VMH, KEGG or MetaCyc, so a group may be only a fragment of its pathway.
The model names genes by KEGG entries, such as smn:SMA_0371. These are probably homologs, not this organism's own genes.

- ATP + Acetyl-CoA + H2CO3 → Malonyl-CoA + ADP + Phosphate + H+ in the cytosol. ACCOACr (EC 6.4.1.2), encoded by smn:SMA_0371 or sga:GALLO_0344 or stb:SGPB_0294 or sga:GALLO_0345.
- H+ + Malonyl-CoA + ACP ⇌ CoA + Malonyl-acyl-carrierprotein- in the cytosol. FabD (EC 2.3.1.39, 2.3.1.85, 2.3.1.86), encoded by sif:Sinf_0318 or afl:Aflv_1773.
- Butyryl-ACP + Malonyl-acyl-carrierprotein- ⇌ 3-Oxohexanoyl-[acp] + ACP + CO2 in the cytosol. 3-oxo-hexanoyl-[acyl-carrier protein] synthase (EC 2.3.1.179, 2.3.1.180, 2.3.1.41), encoded by aok:A3BBH6_12050 or sga:GALLO_0340 or bmq:BMQ_pBM50048.
- NADP + D-3-Hydroxyhexanoyl-[acp] ⇌ NADPH + 3-Oxohexanoyl-[acp] in the cytosol. 3-Hydroxyhexanoyl-[Acyl-Carrier Protein] Reductase (EC 1.1.1.100, 2.3.1.85, 2.3.1.86), encoded by sif:Sinf_0319 or ptb:DER53_09975 or slu:KE3_1569.
- Myristoyl-ACP + Malonyl-acyl-carrierprotein- ⇌ 3-oxohexadecanoyl-acp + CO2 + ACP in the cytosol. 3-oxoacyl-[acyl-carrier-protein] synthase (EC 2.3.1.179, 2.3.1.180, 2.3.1.41), encoded by aok:A3BBH6_12050 or sga:GALLO_0340 or bmq:BMQ_pBM50048.
- NADP + 2 H+ + R-3-hydroxypalmitoyl-acyl-carrierprotein- ⇌ NADPH + 3-oxohexadecanoyl-acp in the cytosol. (3R)-3-Hydroxypalmitoyl-[acyl-carrier-protein]:NADP+ oxidoreductase (EC 1.1.1.100, 2.3.1.85, 2.3.1.86), encoded by sif:Sinf_0319 or ptb:DER53_09975 or slu:KE3_1569.
- Octanoyl-ACP + Malonyl-acyl-carrierprotein- ⇌ 3-oxodecanoyl-acp + CO2 + ACP in the cytosol. 3-oxo-decanoyl-[acyl-carrier protein] synthase (EC 2.3.1.179, 2.3.1.180, 2.3.1.41), encoded by aok:A3BBH6_12050 or sga:GALLO_0340 or bmq:BMQ_pBM50048.
- NADP + (R)-3-Hydroxydecanoyl-[acyl-carrier protein] ⇌ NADPH + H+ + 3-oxodecanoyl-acp in the cytosol. (3R)-3-Hydroxydecanoyl-[acyl-carrier-protein]:NADP+ oxidoreductase (EC 1.1.1.100, 2.3.1.85, 2.3.1.86), encoded by sif:Sinf_0319 or ptb:DER53_09975 or slu:KE3_1569.
- Dodecanoyl-ACP + Malonyl-acyl-carrierprotein- ⇌ 3-oxotetradecanoyl-acp + CO2 + ACP in the cytosol. Beta-Ketoacyl-Acp Synthetase (EC 2.3.1.179, 2.3.1.180, 2.3.1.41), encoded by aok:A3BBH6_12050 or sga:GALLO_0340 or bmq:BMQ_pBM50048.
- NADP + HMA ⇌ NADPH + 3-oxotetradecanoyl-acp in the cytosol. 3-Oxo-Meristoyl-[Acyl-Carrier Protein] Reductase (EC 1.1.1.100, 2.3.1.85, 2.3.1.86), encoded by sif:Sinf_0319 or ptb:DER53_09975 or slu:KE3_1569.
- Hexanoyl-ACP + H+ + Malonyl-acyl-carrierprotein- ⇌ 3-oxooctanoyl-acp + CO2 + ACP in the cytosol. 3-oxo-octanoyl-[acyl-carrier protein] synthase (EC 2.3.1.179, 2.3.1.180, 2.3.1.41), encoded by aok:A3BBH6_12050 or sga:GALLO_0340 or bmq:BMQ_pBM50048.
- NADP + (R)-3-Hydroxyoctanoyl-[acyl-carrier protein] ⇌ NADPH + H+ + 3-oxooctanoyl-acp in the cytosol. (3R)-3-Hydroxyoctanoyl-[acyl-carrier-protein]:NADP+ oxidoreductase (EC 1.1.1.100, 2.3.1.85, 2.3.1.86), encoded by sif:Sinf_0319 or ptb:DER53_09975 or slu:KE3_1569.
- Acetyl-ACP + Malonyl-acyl-carrierprotein- ⇌ Acetoacetyl-ACP + CO2 + ACP in the cytosol. Acetoacetyl-[Acyl-Carrier Protein] Synthase (EC 2.3.1.179, 2.3.1.180, 2.3.1.41), encoded by aok:A3BBH6_12050 or sga:GALLO_0340 or bmq:BMQ_pBM50048.
- NADP + (R)-3-Hydroxybutanoyl-[acyl-carrier protein] ⇌ NADPH + Acetoacetyl-ACP in the cytosol. (3R)-3-Hydroxybutanoyl-[acyl-carrier protein]:NADP+ oxidoreductase (EC 1.1.1.100, 2.3.1.85, 2.3.1.86), encoded by sif:Sinf_0319 or ptb:DER53_09975 or slu:KE3_1569.
- Decanoyl-ACP + Malonyl-acyl-carrierprotein- ⇌ 3-oxododecanoyl-acp + CO2 + ACP in the cytosol. 3-oxo-dodecanoyl-[acyl-carrier protein] synthase (EC 2.3.1.179, 2.3.1.180, 2.3.1.41), encoded by aok:A3BBH6_12050 or sga:GALLO_0340 or bmq:BMQ_pBM50048.
- NADP + D-3-Hydroxydodecanoyl-[acp] ⇌ NADPH + 3-oxododecanoyl-acp in the cytosol. 3-Oxo-Dodecanoyl-[Acyl-Carrier Protein] Reductase (EC 1.1.1.100, 2.3.1.85, 2.3.1.86), encoded by sif:Sinf_0319 or ptb:DER53_09975 or slu:KE3_1569.
- hexadecanoyl-acp + H+ + Malonyl-acyl-carrierprotein- ⇌ 3-Oxostearoyl-[acp] + CO2 + ACP in the cytosol. 3-Oxoacyl-[Acyl-Carrier-Protein] Synthase Homolog (EC 2.3.1.-, 2.3.1.179, 2.3.1.41), encoded by aok:A3BBH6_12050 or sga:GALLO_0340 or bmq:BMQ_pBM50048.
- H2O + Octanoyl-ACP ⇌ octanoate + H+ + ACP in the cytosol. Fatty-Acyl-Acp Hydrolase (N-C8:0) (EC 3.1.2.-, 3.1.2.14), encoded by slu:KE3_1341.
- H2O + Decanoyl-ACP ⇌ Decanoate + H+ + ACP in the cytosol. Fatty-Acyl-Acp Hydrolase (N-C10:0) (EC 3.1.2.-, 3.1.2.14), encoded by slu:KE3_1341.
- H2O + Dodecanoyl-ACP ⇌ ddca + H+ + ACP in the cytosol. 3.1.2.21-RXN (EC 3.1.2.14), encoded by slu:KE3_1341.
- H2O + hexadecanoyl-acp ⇌ Palmitate + ACP in the cytosol. Oleoyl-[acyl-carrier-protein] hydrolase (EC 2.3.1.85, 3.1.2.14), no gene assigned.
- ATP + CoA + Palmitate → PPi + AMP + H+ + Palmitoyl-CoA in the cytosol. Acyl-Coenzyme A Ligase (EC 6.2.1.3), encoded by bgm:CAL15_20670.
- NADPH + H+ + 3-Oxostearoyl-[acp] ⇌ NADP + 3-Hydroxystearoyl-[acp] in the cytosol. 3-oxoacyl-[acyl-carrier-protein] reductase (EC 1.1.1.100), encoded by sif:Sinf_0319 or ptb:DER53_09975 or slu:KE3_1569.
- 3-Hydroxystearoyl-[acp] ⇌ (2E)-Octadecenoyl-[acp] + H2O in the cytosol. 3-Hydroxyacyl-Thioester Dehydratase (EC 4.2.1.-), encoded by sga:GALLO_0342 or sif:Sinf_0322 or sgc:A964_0662.
- Stearoyl-[acyl-carrier protein] + NAD ⇌ NADH + H+ + (2E)-Octadecenoyl-[acp] in the cytosol. Trans-Octadec-2-Enoyl-[Acyl-Carrier-Protein] Reductase (EC 1.3.1.-, 1.3.1.9), encoded by slu:KE3_0390.
- (R)-3-Hydroxyoctanoyl-[acyl-carrier protein] ⇌ (2E)-Octenoyl-[acp] + H2O in the cytosol. Fatty-Acid Synthase (EC 2.3.1.85, 2.3.1.86, 4.2.1.58), encoded by sga:GALLO_0342 or sif:Sinf_0322 or sgc:A964_0662.
- NAD + Octanoyl-ACP ⇌ NADH + H+ + (2E)-Octenoyl-[acp] in the cytosol. Trans Oct-2-Enoyl-[Acp] Reductase (EC 1.3.1.9, 2.3.1.86), encoded by slu:KE3_0390.
- D-3-Hydroxyhexanoyl-[acp] ⇌ (2E)-Hexenoyl-[acp] + H2O in the cytosol. Fatty-Acid Synthase (EC 2.3.1.85, 2.3.1.86, 4.2.1.58), encoded by sga:GALLO_0342 or sif:Sinf_0322 or sgc:A964_0662.
- NAD + Hexanoyl-ACP ⇌ NADH + H+ + (2E)-Hexenoyl-[acp] in the cytosol. Trans Hex-2-Enoyl-[Acp]-Reductase (EC 1.3.1.9, 2.3.1.86), encoded by slu:KE3_0390.
- (R)-3-Hydroxydecanoyl-[acyl-carrier protein] ⇌ (2E)-Decenoyl-[acp] + H2O + H+ in the cytosol. Fatty-Acid Synthase (EC 2.3.1.85, 2.3.1.86, 4.2.1.58), encoded by sga:GALLO_0342 or sif:Sinf_0322 or sgc:A964_0662.
- (2E)-Decenoyl-[acp] ⇌ cis-3-Decenoyl-[acyl-carrier protein] in the cytosol. decenoyl-[acyl-carrier-protein] delta2-trans-delta3-cis-isomerase (EC 5.3.3.14), encoded by slu:KE3_0386.
- NAD + Decanoyl-ACP ⇌ NADH + 2 H+ + (2E)-Decenoyl-[acp] in the cytosol. 2enoyl-acp reductase (c10:0) (EC 1.3.1.9, 2.3.1.86), encoded by slu:KE3_0390.
- (R)-3-Hydroxybutanoyl-[acyl-carrier protein] ⇌ But-2-enoyl-[acyl-carrier protein] + H2O in the cytosol. Crotonoyl-[Acyl-Carrier-Protein] Hydratase (EC 4.2.1.58), encoded by sga:GALLO_0342 or sif:Sinf_0322 or sgc:A964_0662.
- NAD + Butyryl-ACP ⇌ NADH + 2 H+ + But-2-enoyl-[acyl-carrier protein] in the cytosol. 2enoyl-acp reductase (c4:0) (EC 1.3.1.9, 2.3.1.86), encoded by slu:KE3_0390.
- D-3-Hydroxydodecanoyl-[acp] ⇌ (2E)-Dodecenoyl-[acp] + H2O in the cytosol. Fatty-Acid Synthase (EC 2.3.1.85, 2.3.1.86, 4.2.1.58), encoded by sga:GALLO_0342 or sif:Sinf_0322 or sgc:A964_0662.
- NAD + Dodecanoyl-ACP ⇌ NADH + 2 H+ + (2E)-Dodecenoyl-[acp] in the cytosol. Trans Dodec-2-Enoyl-[Acp] Reductase (EC 1.3.1.9, 2.3.1.86), encoded by slu:KE3_0390.
- HMA ⇌ (2E)-Tetradecenoyl-[acp] + H2O in the cytosol. Fatty-Acid Synthase (EC 2.3.1.85, 2.3.1.86, 4.2.1.59), encoded by sga:GALLO_0342 or sif:Sinf_0322 or sgc:A964_0662.
- NAD + Myristoyl-ACP ⇌ NADH + 2 H+ + (2E)-Tetradecenoyl-[acp] in the cytosol. C-acyltransferase(decarboxylating, oxoacyl- and enoyl-reducing) (EC 1.3.1.9, 2.3.1.86), encoded by slu:KE3_0390.
- R-3-hydroxypalmitoyl-acyl-carrierprotein- + 2 H+ ⇌ (2E)-Hexadecenoyl-[acp] + H2O in the cytosol. Fatty-Acid Synthase (EC 2.3.1.85, 2.3.1.86, 4.2.1.61), encoded by sga:GALLO_0342 or sif:Sinf_0322 or sgc:A964_0662.
- NAD + hexadecanoyl-acp ⇌ NADH + H+ + (2E)-Hexadecenoyl-[acp] in the cytosol. 2enoyl-acp reductase (c16:0) (EC 1.3.1.9, 2.3.1.86), encoded by slu:KE3_0390.

Subsystem: Fatty acid biosynthesis